Fructose and mannose metabolism in Thermoproteus tenax (strain ATCC 35583 / NBRC 100435 / JCM 9277 / Kra 1)
Subsystem of Path2Models BMID000000140664, a genome-scale metabolic model of Thermoproteus tenax (strain ATCC 35583 / NBRC 100435 / JCM 9277 / Kra 1). It holds 13 reactions and 16 genes.
The model assigns no subsystems; reactions are grouped by the KEGG pathway of their KEGG reaction, so a group may be only a fragment of its pathway. Arrows are two-way because the pipeline did not curate directions.

reaction | equation | compartment | EC | gene rule | PMID
MNXR2184_i: D-fructose-1,6-bisphosphate D-glyceraldehyde-3-phosphate-lyase (glycerone-phosphate-forming) | D-fructofuranose 1,6-bisphosphate(4-) <-> D-glyceraldehyde 3-phosphate + glycerone phosphate | intracellular | 4.1.2.13 | TTX_RS06110 [TTX_1278] or fbp [TTX_1762] or MetaCyc_GJSY_1253_MONOMER | -
MNXR5115_i: D-glyceraldehyde-3-phosphate aldose-ketose-isomerase | glycerone phosphate <-> D-glyceraldehyde 3-phosphate | intracellular | 5.3.1.1 | tpiA [TTX_0494] or MetaCyc_GJSY_491_MONOMER | -
MNXR2185_i: D-Fructose 1-phosphate D-glyceraldehyde-3-phosphate-lyase | D-glyceraldehyde + glycerone phosphate <-> D-fructofuranose 1-phosphate(2-) | intracellular | 4.1.2.13 | TTX_RS06110 [TTX_1278] or fbp [TTX_1762] or MetaCyc_GJSY_1253_MONOMER | -
MNXR2301_i: ATP:D-fructose-1-phosphate 6-phosphotransferase | H(+) + D-fructofuranose 1,6-bisphosphate(4-) + ADP <-> ATP + D-fructofuranose 1-phosphate(2-) | intracellular | 2.7.1.56 | MetaCyc_GJSY_2079_MONOMER | -
MNXR2194_i: L-Fuculose-1-phosphate lactaldehyde-lyase | (S)-lactaldehyde + glycerone phosphate <-> L-fuculose 1-phosphate(2-) | intracellular | 4.1.2.17 | TTX_RS00935 [TTX_0184] or MetaCyc_GJSY_189_MONOMER | -
MNXR39694_i: ATP:D-fructose-6-phosphate 1-phosphotransferase | H(+) + D-fructofuranose 1,6-bisphosphate(4-) + ADP <-> ATP + beta-D-fructofuranose 6-phosphate(2-) | intracellular | 2.7.1.11 | TTX_RS06105 [TTX_1277] or fbp [TTX_1762] | -
MNXR39683_i: D-Fructose-1,6-bisphosphate 1-phosphohydrolase | H2O + D-fructofuranose 1,6-bisphosphate(4-) <-> beta-D-fructofuranose 6-phosphate(2-) + phosphate | intracellular | 3.1.3.11 | fbp [TTX_1762] or TTX_RS06105 [TTX_1277] or MetaCyc_GJSY_1742_MONOMER | -
MNXR35641_i: D-mannose-6-phosphate aldose-ketose-isomerase | beta-D-fructofuranose 6-phosphate(2-) <-> D-mannopyranose 6-phosphate(2-) | intracellular | 5.3.1.8 | TTX_RS04715 [TTX_0980] | -
MNXR4351_i: D-mannose 6-phosphate 1,6-phosphomutase | alpha-D-mannose 1-phosphate(2-) <-> D-mannopyranose 6-phosphate(2-) | intracellular | 5.4.2.8 | TTX_RS09960 [TTX_2058] or MetaCyc_GJSY_2043_MONOMER | -
MNXR39690_i: diphosphate:D-fructose-6-phosphate 1-phosphotransferase | H(+) + D-fructofuranose 1,6-bisphosphate(4-) + phosphate <-> diphosphate(3-) + beta-D-fructofuranose 6-phosphate(2-) | intracellular | 2.7.1.90 | TTX_RS06105 [TTX_1277] or fbp [TTX_1762] or MetaCyc_GJSY_1252_MONOMER | -
MNXR3412_i: GTP:alpha-D-mannose-1-phosphate guanylyltransferase | H(+) + GTP + alpha-D-mannose 1-phosphate(2-) <-> diphosphate(3-) + GDP-alpha-D-mannose | intracellular | 2.7.7.13 | TTX_RS02895 [TTX_0596] | -
MNXR55693_i: GDP:D-mannose-1-phosphate guanylyltransferase | H(+) + GDP-alpha-D-mannose + phosphate <-> H(+) + GDP(2-) + alpha-D-mannose 1-phosphate(2-) | intracellular | 2.7.7.22 | TTX_RS02895 [TTX_0596] | -
MNXR2783_i: GDP-mannose 4,6-hydro-lyase (GDP-4-dehydro-6-deoxy-D-mannose-forming) | H2O + GDP-4-dehydro-6-deoxy-alpha-D-mannose(2-) <-> GDP-alpha-D-mannose | intracellular | 4.2.1.47 | MetaCyc_GJSY_1345_MONOMER | -

Genes: TTX_RS06110, fbp, MetaCyc_GJSY_1253_MONOMER, tpiA, MetaCyc_GJSY_491_MONOMER, TTX_RS06105, MetaCyc_GJSY_1742_MONOMER, TTX_RS04715, TTX_RS09960, MetaCyc_GJSY_2043_MONOMER, TTX_RS02895, TTX_RS00935, MetaCyc_GJSY_189_MONOMER, MetaCyc_GJSY_1252_MONOMER, MetaCyc_GJSY_2079_MONOMER, MetaCyc_GJSY_1345_MONOMER